Cardiolipin Biosynthesis CL(15:0/a-17:0/i-21:0/23:0) (SMP0300814)

Organism: Mus musculus
Category: Metabolite Pathway / Metabolic

Description:
Cardiolipin (CL) is an important component of the inner mitochondrial membrane where it constitutes about 20% of the total lipid composition. It is essential for the optimal function of numerous enzymes that are involved in mitochondrial energy metabolism (Wikipedia). Cardiolipin biosynthesis occurs mainly in the mitochondria, but there also exists an alternative synthesis route for CDP-diacylglycerol that takes place in the endoplasmic reticulum. This second route may supplement this pathway. All membrane-localized enzymes are coloured dark green in the image. First, dihydroxyacetone phosphate (or glycerone phosphate) from glycolysis is used by the cytosolic enzyme glycerol-3-phosphate dehydrogenase [NAD(+)] to synthesize sn-glycerol 3-phosphate. Second, the mitochondrial outer membrane enzyme glycerol-3-phosphate acyltransferase esterifies an acyl-group to the sn-1 position of sn-glycerol 3-phosphate to form 1-acyl-sn-glycerol 3-phosphate (lysophosphatidic acid or LPA). Third, the enzyme 1-acyl-sn-glycerol-3-phosphate acyltransferase converts LPA into phosphatidic acid (PA or 1,2-diacyl-sn-glycerol 3-phosphate) by esterifying an acyl-group to the sn-2 position of the glycerol backbone. PA is then transferred to the inner mitochondrial membrane to continue cardiolipin synthesis. Fourth, magnesium-dependent phosphatidate cytidylyltransferase catalyzes the conversion of PA into CDP-diacylglycerol. Fifth, CDP-diacylglycerol--glycerol-3-phosphate 3-phosphatidyltransferase synthesizes phosphatidylglycerophosphate (PGP). Sixth, phosphatidylglycerophosphatase and protein-tyrosine phosphatase dephosphorylates PGP to form phosphatidylglycerol (PG). Last, cardiolipin synthase catalyzes the synthesis of cardiolipin by transferring a phosphatidyl group from a second CDP-diacylglycerol to PG. It requires a divalent metal cation cofactor.

References:
PMID 3027100, PMID 3755721, PMID 3015943, PMID 1721057, PMID 16682971, PMID 16141072